A KEGG organism pathway
Organism: Alteromonas macleodii Black Sea 11 (Prokaryotes > Bacteria > other Gammaproteobacteria > Alteromonas) (part 2 of 2)
The steps and any description are KEGG's general ones. This genome's genes are matched to them by orthology.

Further reactions
L-Glutamate <=> L-Glutamyl-tRNA(Glu). tRNA(Glu) + L-Glutamate + ATP <=> L-Glutamyl-tRNA(Glu) + Diphosphate + AMP (R05578, EC 6.1.1.17). Catalysed by glutamyl-tRNA synthetase: gltX (AMBLS11_06430).
L-Glutamyl-tRNA(Glu) <=> (S)-4-Amino-5-oxopentanoate. L-Glutamyl-tRNA(Glu) + NADPH + H+ <=> (S)-4-Amino-5-oxopentanoate + tRNA(Glu) + NADP+ (R04109, EC 1.2.1.70). Catalysed by glutamyl-tRNA reductase: AMBLS11_06895.
(S)-4-Amino-5-oxopentanoate <=> 5-Aminolevulinate. 5-Aminolevulinate <=> (S)-4-Amino-5-oxopentanoate (R02272, EC 5.4.3.8). Catalysed by glutamate-1-semialdehyde 2,1-aminomutase: AMBLS11_01890.
5-Aminolevulinate <=> Porphobilinogen. 2 5-Aminolevulinate <=> Porphobilinogen + 2 H2O (R00036, EC 4.2.1.24). Catalysed by porphobilinogen synthase: AMBLS11_02305.
Porphobilinogen <=> Hydroxymethylbilane. 4 Porphobilinogen + H2O <=> Hydroxymethylbilane + 4 Ammonia (R00084, EC 2.5.1.61). Catalysed by hydroxymethylbilane synthase: hemC (AMBLS11_00515).
Hydroxymethylbilane <=> Uroporphyrinogen III. Hydroxymethylbilane <=> Uroporphyrinogen III + H2O (R03165, EC 4.2.1.75). Catalysed by uroporphyrinogen-III synthase: AMBLS11_00510.
Uroporphyrinogen III <=> Precorrin 2. 2 S-Adenosyl-L-methionine + Uroporphyrinogen III <=> 2 S-Adenosyl-L-homocysteine + Precorrin 2 (R03194, EC 2.1.1.107). Catalysed by uroporphyrin-III C-methyltransferase / precorrin-2 dehydrogenase / sirohydrochlorin ferrochelatase: AMBLS11_02800; uroporphyrin-III C-methyltransferase: AMBLS11_02980; uroporphyrin-III C-methyltransferase: AMBLS11_00505.
Precorrin 2 <=> Sirohydrochlorin. Precorrin 2 + NAD+ <=> Sirohydrochlorin + NADH + H+ (R03947, EC 1.3.1.76). Catalysed by uroporphyrin-III C-methyltransferase / precorrin-2 dehydrogenase / sirohydrochlorin ferrochelatase: AMBLS11_02800.
Isocitrate <=> Glyoxylate. Isocitrate <=> Succinate + Glyoxylate (R00479, EC 4.1.3.1). Catalysed by isocitrate/methylisocitrate lyase: AMBLS11_13055.
Isocitrate <=> 2-Oxoglutarate. Isocitrate + NAD+ <=> 2-Oxoglutarate + CO2 + NADH + H+ (R00709, EC 1.1.1.41). Catalysed by isocitrate dehydrogenase (NAD+): AMBLS11_04455.
3-Phospho-D-glycerate <=> 3-Phosphonooxypyruvate. 3-Phospho-D-glycerate + NAD+ <=> 3-Phosphonooxypyruvate + NADH + H+ (R01513, EC 1.1.1.95). Catalysed by D-3-phosphoglycerate dehydrogenase / 2-oxoglutarate reductase: AMBLS11_13875.
Glycerone phosphate <=> Methylglyoxal. Glycerone phosphate <=> Methylglyoxal + Orthophosphate (R01016, EC 4.2.3.3). Catalysed by methylglyoxal synthase: AMBLS11_02115.
D-Ribose 5-phosphate <=> 5-Phospho-alpha-D-ribose 1-diphosphate. ATP + D-Ribose 5-phosphate <=> AMP + 5-Phospho-alpha-D-ribose 1-diphosphate (R01049, EC 2.7.6.1). Catalysed by ribose-phosphate pyrophosphokinase: AMBLS11_06880.
Glutaconyl-1-CoA <=> Crotonoyl-CoA. Glutaconyl-1-CoA <=> Crotonoyl-CoA + CO2 (R03028, EC 1.3.8.6, 7.2.4.5). Catalysed by carboxybiotin decarboxylase: AMBLS11_05195.
D-Lysine <=> 6-Amino-2-oxohexanoate. D-Lysine + 2-Oxo acid <=> 6-Amino-2-oxohexanoate + D-Amino acid (R02851, EC 2.6.1.21). Catalysed by D-alanine transaminase: AMBLS11_10495.
L-Serine <=> O-Acetyl-L-serine. L-Serine + Acetyl-CoA <=> O-Acetyl-L-serine + CoA (R00586, EC 2.3.1.30). Catalysed by serine O-acetyltransferase: AMBLS11_00765, AMBLS11_12940, AMBLS11_13105.
Hydrogen sulfide + O-Acetyl-L-serine <=> Acetate + L-Cysteine. O-Acetyl-L-serine + Hydrogen sulfide <=> L-Cysteine + Acetate (R00897, EC 2.5.1.47). Catalysed by cysteine synthase: AMBLS11_10105.
L-Serine <=> 5,10-Methylenetetrahydromethanopterin. L-Serine + 5,6,7,8-Tetrahydromethanopterin <=> 5,10-Methylenetetrahydromethanopterin + Glycine + H2O (R09099, EC 2.1.2.1). Catalysed by glycine hydroxymethyltransferase: glyA.
2-Phospho-D-glycerate <=> 3-Phospho-D-glycerate (R01518, EC 5.4.2.11). Catalysed by 2,3-bisphosphoglycerate-dependent phosphoglycerate mutase: AMBLS11_01695.
alpha-D-Glucose 6-phosphate <=> beta-D-Fructose 6-phosphate (R02740, EC 5.3.1.9). Catalysed by glucose-6-phosphate isomerase: pgi.
Homogentisate <=> 4-Maleylacetoacetate. Homogentisate + Oxygen <=> 4-Maleylacetoacetate (R02519, EC 1.13.11.5). Catalysed by homogentisate 1,2-dioxygenase: AMBLS11_07075.
4-Maleylacetoacetate <=> 4-Fumarylacetoacetate (R03181, EC 5.2.1.2). Catalysed by maleylacetoacetate isomerase: AMBLS11_05260.
4-Hydroxybenzoate <=> Phenol. 4-Hydroxybenzoate <=> Phenol + CO2 (R01238, EC 4.1.1.61). Catalysed by flavin prenyltransferase: AMBLS11_00825.
S-(Hydroxymethyl)glutathione <=> S-Formylglutathione. S-(Hydroxymethyl)glutathione + NAD+ <=> S-Formylglutathione + NADH + H+ (R06983, EC 1.1.1.284). Catalysed by S-(hydroxymethyl)glutathione dehydrogenase / alcohol dehydrogenase: AMBLS11_14350.
S-Formylglutathione <=> Formate. S-Formylglutathione + H2O <=> Formate + Glutathione (R00527, EC 3.1.2.12). Catalysed by S-formylglutathione hydrolase: AMBLS11_15645.
D-Gluconic acid <=> 6-Phospho-D-gluconate. ATP + D-Gluconic acid <=> ADP + 6-Phospho-D-gluconate (R01737, EC 2.7.1.12). Catalysed by gluconokinase: AMBLS11_15880.
2-Dehydro-3-deoxy-D-gluconate <=> (4S)-4,6-Dihydroxy-2,5-dioxohexanoate. 2-Dehydro-3-deoxy-D-gluconate + NAD+ <=> (4S)-4,6-Dihydroxy-2,5-dioxohexanoate + NADH + H+ (R01542, EC 1.1.1.127). Catalysed by 2-dehydro-3-deoxy-D-gluconate 5-dehydrogenase: AMBLS11_11120.
L-Aspartate 4-semialdehyde <=> (2S,4S)-4-Hydroxy-2,3,4,5-tetrahydrodipicolinate. L-Aspartate 4-semialdehyde + Pyruvate <=> (2S,4S)-4-Hydroxy-2,3,4,5-tetrahydrodipicolinate + H2O (R10147, EC 4.3.3.7). Catalysed by 4-hydroxy-tetrahydrodipicolinate synthase: AMBLS11_00855, AMBLS11_09955.
3-Hydroxypimeloyl-CoA <=> 3-Oxopimeloyl-CoA. 3-Hydroxypimeloyl-CoA + NAD+ <=> 3-Oxopimeloyl-CoA + NADH + H+ (R05305, EC 1.1.1.35). Catalysed by 3-hydroxyacyl-CoA dehydrogenase / enoyl-CoA hydratase / 3-hydroxybutyryl-CoA epimerase: fadJ; 3-hydroxyacyl-CoA dehydrogenase / enoyl-CoA hydratase / 3-hydroxybutyryl-CoA epimerase / enoyl-CoA isomerase: fadB; 3-hydroxyacyl-CoA dehydrogenase: AMBLS11_07980.
3-Oxopimeloyl-CoA <=> Glutaryl-CoA. 3-Oxopimeloyl-CoA + CoA <=> Glutaryl-CoA + Acetyl-CoA (R05586, EC 2.3.1.16). Catalysed by acetyl-CoA acyltransferase: AMBLS11_07985, fadA, fadI.
Xanthine <=> Urate. Xanthine + NAD+ + H2O <=> Urate + NADH + H+ (R02103, EC 1.17.1.4). Catalysed by xanthine dehydrogenase YagR molybdenum-binding subunit: AMBLS11_13490; xanthine dehydrogenase YagS FAD-binding subunit: AMBLS11_13485; xanthine dehydrogenase small subunit: AMBLS11_07170; xanthine dehydrogenase large subunit: AMBLS11_07165; xanthine dehydrogenase YagT iron-sulfur-binding subunit: AMBLS11_13480.
5-Hydroxyisourate <=> 5-Hydroxy-2-oxo-4-ureido-2,5-dihydro-1H-imidazole-5-carboxylate. 5-Hydroxyisourate + H2O <=> 5-Hydroxy-2-oxo-4-ureido-2,5-dihydro-1H-imidazole-5-carboxylate (R06601, EC 3.5.2.17). Catalysed by 5-hydroxyisourate hydrolase: AMBLS11_07150.
5-Hydroxy-2-oxo-4-ureido-2,5-dihydro-1H-imidazole-5-carboxylate <=> (S)-Allantoin. 5-Hydroxy-2-oxo-4-ureido-2,5-dihydro-1H-imidazole-5-carboxylate <=> (S)-Allantoin + CO2 (R06604, EC 4.1.1.97). Catalysed by 2-oxo-4-hydroxy-4-carboxy-5-ureidoimidazoline decarboxylase: AMBLS11_07155.
(S)-Allantoin <=> Allantoate. (S)-Allantoin + H2O <=> Allantoate (R02425, EC 3.5.2.5). Catalysed by allantoinase: AMBLS11_07180.
Ammonia <=> L-Glutamine. ATP + L-Glutamate + Ammonia <=> ADP + Orthophosphate + L-Glutamine (R00253, EC 6.3.1.2). Catalysed by glutamine synthetase: glnA (AMBLS11_14840).
Allantoate <=> (S)-Ureidoglycine. Allantoate + H2O <=> (S)-Ureidoglycine + Ammonia + CO2 (R02423, EC 3.5.3.9). Catalysed by allantoate deiminase: AMBLS11_07245.
Acrylic acid <=> Acrylamide. Acrylic acid + Ammonia <=> Acrylamide + H2O (R05551, EC 3.5.1.4). Catalysed by amidase: AMBLS11_07265, AMBLS11_18130.
3'-Phosphoadenylyl sulfate <=> Adenylyl sulfate. 3'-Phosphoadenylyl sulfate + H2O <=> Adenylyl sulfate + Orthophosphate (R00508, EC 3.1.3.7). Catalysed by 3'(2'), 5'-bisphosphate nucleotidase: AMBLS11_05790, AMBLS11_18315.
Thiosulfate <=> Sulfite. Thiosulfate + Cyanide ion <=> Sulfite + Thiocyanate (R01931, EC 2.8.1.1). Catalysed by thiosulfate/3-mercaptopyruvate sulfurtransferase: AMBLS11_09595; thiosulfate sulfurtransferase: AMBLS11_00305; thiosulfate sulfurtransferase: AMBLS11_14650.
Parapyruvate <=> Pyruvate. Parapyruvate <=> 2 Pyruvate (R00008, EC 4.1.3.17). Catalysed by 4-hydroxy-4-methyl-2-oxoglutarate aldolase: AMBLS11_17070.
D-Glucose 1-phosphate <=> UDP-glucose. UTP + D-Glucose 1-phosphate <=> Diphosphate + UDP-glucose (R00289, EC 2.7.7.9). Catalysed by UTP--glucose-1-phosphate uridylyltransferase: AMBLS11_04445.
UDP-glucose <=> UDP-glucuronate. UDP-glucose + H2O + 2 NAD+ <=> UDP-glucuronate + 2 NADH + 2 H+ (R00286, EC 1.1.1.22). Catalysed by UDPglucose 6-dehydrogenase: AMBLS11_16230.
4-Carboxy-4-hydroxy-2-oxoadipate <=> Pyruvate + Oxaloacetate. 4-Carboxy-4-hydroxy-2-oxoadipate <=> Oxaloacetate + Pyruvate (R00350, EC 4.1.3.17). Catalysed by 4-hydroxy-4-methyl-2-oxoglutarate aldolase: AMBLS11_17070.
O-Phospho-L-serine <=> L-Serine. O-Phospho-L-serine + H2O <=> L-Serine + Orthophosphate (R00582, EC 3.1.3.3). Catalysed by phosphoserine phosphatase: AMBLS11_12235.
(R)-Lactate <=> Pyruvate. (R)-Lactate + NAD+ <=> Pyruvate + NADH + H+ (R00704, EC 1.1.1.28). Catalysed by D-lactate dehydrogenase (quinone): AMBLS11_12065, AMBLS11_15365; D-lactate dehydrogenase: AMBLS11_09045.
Ethanol <=> Acetaldehyde. Ethanol + NADP+ <=> Acetaldehyde + NADPH + H+ (R00746, EC 1.1.1.2). Catalysed by alcohol/geraniol dehydrogenase (NADP+): AMBLS11_06865.
Ethanol <=> Acetaldehyde. Ethanol + NAD+ <=> Acetaldehyde + NADH + H+ (R00754, EC 1.1.1.1). Catalysed by S-(hydroxymethyl)glutathione dehydrogenase / alcohol dehydrogenase: AMBLS11_14350.
D-Fructose 1-phosphate <=> Glycerone phosphate. D-Fructose 1-phosphate <=> Glycerone phosphate + D-Glyceraldehyde (R02568, EC 4.1.2.13). Catalysed by fructose-bisphosphate aldolase, class I: AMBLS11_03785.
alpha-D-Glucose <=> beta-D-Glucose (R01602, EC 5.1.3.3). Catalysed by aldose 1-epimerase: AMBLS11_00920, AMBLS11_18490.
beta-D-Glucose <=> beta-D-Glucose 6-phosphate. ATP + beta-D-Glucose <=> ADP + beta-D-Glucose 6-phosphate (R01600, EC 2.7.1.2). Catalysed by glucokinase: AMBLS11_11025.
alpha-D-Glucose <=> alpha-D-Glucose 6-phosphate. ATP + alpha-D-Glucose <=> ADP + alpha-D-Glucose 6-phosphate (R01786, EC 2.7.1.2). Catalysed by glucokinase: AMBLS11_11025.
D-Glucose 1-phosphate <=> alpha-D-Glucose 6-phosphate (R00959, EC 5.4.2.2). Catalysed by phosphoglucomutase: AMBLS11_06995.
Butanoyl-CoA <=> Crotonoyl-CoA. Butanoyl-CoA + NAD+ <=> Crotonoyl-CoA + NADH + H+ (R01171, EC 1.3.1.44). Catalysed by enoyl-[acyl-carrier protein] reductase / trans-2-enoyl-CoA reductase (NAD+): AMBLS11_15950.
D-Glucuronate <=> D-Fructuronate (R01482, EC 5.3.1.12). Catalysed by glucuronate isomerase: AMBLS11_11155.
Pyridoxamine <=> Pyridoxal. Pyridoxamine + H2O + Oxygen <=> Pyridoxal + Ammonia + Hydrogen peroxide (R01710, EC 1.4.3.5). Catalysed by pyridoxamine 5'-phosphate oxidase: AMBLS11_07935, AMBLS11_12250.
Pyridoxine <=> Pyridoxal. Pyridoxine + Oxygen <=> Pyridoxal + Hydrogen peroxide (R01711, EC 1.4.3.5). Catalysed by pyridoxamine 5'-phosphate oxidase: AMBLS11_07935, AMBLS11_12250.
L-Homoserine <=> O-Phospho-L-homoserine. ATP + L-Homoserine <=> ADP + O-Phospho-L-homoserine (R01771, EC 2.7.1.39). Catalysed by homoserine kinase: AMBLS11_14330.
O-Phospho-L-homoserine <=> L-Threonine. O-Phospho-L-homoserine + H2O <=> L-Threonine + Orthophosphate (R01466, EC 4.2.3.1). Catalysed by threonine synthase: AMBLS11_14325.
L-Homoserine <=> L-Aspartate 4-semialdehyde. L-Homoserine + NAD+ <=> L-Aspartate 4-semialdehyde + NADH + H+ (R01773, EC 1.1.1.3). Catalysed by bifunctional aspartokinase / homoserine dehydrogenase 1: thrA.
L-Homoserine <=> L-Aspartate 4-semialdehyde. L-Homoserine + NADP+ <=> L-Aspartate 4-semialdehyde + NADPH + H+ (R01775, EC 1.1.1.3). Catalysed by bifunctional aspartokinase / homoserine dehydrogenase 1: thrA.
L-Homoserine <=> O-Succinyl-L-homoserine. Succinyl-CoA + L-Homoserine <=> CoA + O-Succinyl-L-homoserine (R01777, EC 2.3.1.46). Catalysed by homoserine O-acetyltransferase/O-succinyltransferase: AMBLS11_06635; homoserine O-succinyltransferase/O-acetyltransferase: AMBLS11_05095.
Pectin <=> Pectate. Pectin + n H2O <=> n Methanol + Pectate (R02362, EC 3.1.1.11). Catalysed by pectinesterase: AMBLS11_11195.
Pectate <=> 4-(4-Deoxy-alpha-D-gluc-4-enuronosyl)-D-galacturonate. Pectate <=> 4-(4-Deoxy-alpha-D-gluc-4-enuronosyl)-D-galacturonate + Pectate (R02361, EC 4.2.2.2). Catalysed by pectate lyase: AMBLS11_04060, AMBLS11_17965.
D-Mannonate <=> D-Fructuronate. D-Mannonate + NAD+ <=> D-Fructuronate + NADH + H+ (R02454, EC 1.1.1.57). Catalysed by fructuronate reductase: AMBLS11_11160.
N-Succinyl-LL-2,6-diaminoheptanedioate <=> LL-2,6-Diaminoheptanedioate. N-Succinyl-LL-2,6-diaminoheptanedioate + H2O <=> Succinate + LL-2,6-Diaminoheptanedioate (R02734, EC 3.5.1.18). Catalysed by succinyl-diaminopimelate desuccinylase: AMBLS11_07045, AMBLS11_12715.
LL-2,6-Diaminoheptanedioate <=> meso-2,6-Diaminoheptanedioate (R02735, EC 5.1.1.7). Catalysed by diaminopimelate epimerase: dapF (AMBLS11_00790).
meso-2,6-Diaminoheptanedioate <=> L-Lysine. meso-2,6-Diaminoheptanedioate <=> L-Lysine + CO2 (R00451, EC 4.1.1.20). Catalysed by diaminopimelate decarboxylase: AMBLS11_00795.
Geraniol <=> Geranial. Geraniol + NADP+ <=> Geranial + NADPH + H+ (R03581, EC 1.1.1.183). Catalysed by alcohol/geraniol dehydrogenase (NADP+): AMBLS11_06865.
3-Hydroxy-3-(4-methylpent-3-en-1-yl)glutaryl-CoA <=> 7-Methyl-3-oxo-6-octenoyl-CoA. 3-Hydroxy-3-(4-methylpent-3-en-1-yl)glutaryl-CoA <=> 7-Methyl-3-oxo-6-octenoyl-CoA + Acetate (R08090, EC 4.1.3.4). Catalysed by hydroxymethylglutaryl-CoA lyase: AMBLS11_07630.
7-Methyl-3-oxo-6-octenoyl-CoA <=> 5-Methylhex-4-enoyl-CoA + Acetyl-CoA. 7-Methyl-3-oxo-6-octenoyl-CoA + CoA <=> 5-Methylhex-4-enoyl-CoA + Acetyl-CoA (R08091, EC 2.3.1.16). Catalysed by acetyl-CoA acyltransferase: AMBLS11_07985, fadA, fadI.
(2E)-5-Methylhexa-2,4-dienoyl-CoA <=> 3-Hydroxy-5-methylhex-4-enoyl-CoA. (2E)-5-Methylhexa-2,4-dienoyl-CoA + H2O <=> 3-Hydroxy-5-methylhex-4-enoyl-CoA (R08093, EC 4.2.1.17). Catalysed by 3-hydroxyacyl-CoA dehydrogenase / enoyl-CoA hydratase / 3-hydroxybutyryl-CoA epimerase: fadJ; 3-hydroxyacyl-CoA dehydrogenase / enoyl-CoA hydratase / 3-hydroxybutyryl-CoA epimerase / enoyl-CoA isomerase: fadB.
3-Hydroxy-5-methylhex-4-enoyl-CoA <=> 5-Methyl-3-oxo-4-hexenoyl-CoA. 3-Hydroxy-5-methylhex-4-enoyl-CoA + NAD+ <=> 5-Methyl-3-oxo-4-hexenoyl-CoA + NADH + H+ (R08094, EC 1.1.1.35). Catalysed by 3-hydroxyacyl-CoA dehydrogenase / enoyl-CoA hydratase / 3-hydroxybutyryl-CoA epimerase: fadJ; 3-hydroxyacyl-CoA dehydrogenase / enoyl-CoA hydratase / 3-hydroxybutyryl-CoA epimerase / enoyl-CoA isomerase: fadB.
5-Methyl-3-oxo-4-hexenoyl-CoA <=> 3-Methylcrotonyl-CoA. 5-Methyl-3-oxo-4-hexenoyl-CoA + CoA <=> 3-Methylcrotonyl-CoA + Acetyl-CoA (R08095, EC 2.3.1.16). Catalysed by acetyl-CoA acyltransferase: AMBLS11_07985, fadA, fadI.
O-Phospho-L-serine <=> 3-Phosphonooxypyruvate. O-Phospho-L-serine + 2-Oxoglutarate <=> 3-Phosphonooxypyruvate + L-Glutamate (R04173, EC 2.6.1.52). Catalysed by phosphoserine aminotransferase: AMBLS11_09890.
2,3,4,5-Tetrahydrodipicolinate <=> (2S,4S)-4-Hydroxy-2,3,4,5-tetrahydrodipicolinate. 2,3,4,5-Tetrahydrodipicolinate + NAD+ + H2O <=> (2S,4S)-4-Hydroxy-2,3,4,5-tetrahydrodipicolinate + NADH + H+ (R04198, EC 1.17.1.8). Catalysed by 4-hydroxy-tetrahydrodipicolinate reductase: AMBLS11_06700.
2,3,4,5-Tetrahydrodipicolinate <=> (2S,4S)-4-Hydroxy-2,3,4,5-tetrahydrodipicolinate. 2,3,4,5-Tetrahydrodipicolinate + NADP+ + H2O <=> (2S,4S)-4-Hydroxy-2,3,4,5-tetrahydrodipicolinate + NADPH + H+ (R04199, EC 1.17.1.8). Catalysed by 4-hydroxy-tetrahydrodipicolinate reductase: AMBLS11_06700.
2,3,4,5-Tetrahydrodipicolinate <=> N-Succinyl-2-L-amino-6-oxoheptanedioate. Succinyl-CoA + 2,3,4,5-Tetrahydrodipicolinate + H2O <=> CoA + N-Succinyl-2-L-amino-6-oxoheptanedioate (R04365, EC 2.3.1.117). Catalysed by 2,3,4,5-tetrahydropyridine-2,6-dicarboxylate N-succinyltransferase: dapD (AMBLS11_04540).
N-Succinyl-LL-2,6-diaminoheptanedioate <=> N-Succinyl-2-L-amino-6-oxoheptanedioate. N-Succinyl-LL-2,6-diaminoheptanedioate + 2-Oxoglutarate <=> N-Succinyl-2-L-amino-6-oxoheptanedioate + L-Glutamate (R04475, EC 2.6.1.17). Catalysed by acetylornithine/N-succinyldiaminopimelate aminotransferase: argD (AMBLS11_01955).
Ethanol <=> Acetaldehyde. Ethanol + 2 Ferricytochrome c <=> 2 Ferrocytochrome c + Acetaldehyde + 2 H+ (R05198, EC 1.1.2.8). Catalysed by alcohol dehydrogenase (cytochrome c): AMBLS11_15210.
1,2-Dichloroethane <=> 2-Chloroethanol. 1,2-Dichloroethane + H2O <=> 2-Chloroethanol + Hydrochloric acid (R05284, EC 3.8.1.5). Catalysed by haloalkane dehalogenase: AMBLS11_07975.
2-Chloroethanol <=> Chloroacetaldehyde. 2-Chloroethanol + 2 Ferricytochrome c <=> Chloroacetaldehyde + 2 Ferrocytochrome c + 2 H+ (R05285, EC 1.1.2.8). Catalysed by alcohol dehydrogenase (cytochrome c): AMBLS11_15210.
Chloroacetaldehyde <=> Chloroacetic acid. Chloroacetaldehyde + NAD+ + H2O <=> Chloroacetic acid + NADH + H+ (R05286, EC 1.2.1.3). Catalysed by aldehyde dehydrogenase (NAD+): AMBLS11_02405.
Chloroacetic acid <=> Glycolate. Chloroacetic acid + H2O <=> Glycolate + Hydrochloric acid (R05287, EC 3.8.1.2). Catalysed by 2-haloacid dehalogenase: AMBLS11_01585.
trans-1,3-Dichloropropene <=> trans-3-Chloro-2-propene-1-ol. trans-1,3-Dichloropropene + H2O <=> trans-3-Chloro-2-propene-1-ol + Hydrochloric acid (R05367, EC 3.8.1.5). Catalysed by haloalkane dehalogenase: AMBLS11_07975.
trans-3-Chloro-2-propene-1-ol <=> trans-3-Chloroallyl aldehyde. trans-3-Chloro-2-propene-1-ol + NAD+ <=> trans-3-Chloroallyl aldehyde + NADH + H+ (R05233, EC 1.1.1.1). Catalysed by S-(hydroxymethyl)glutathione dehydrogenase / alcohol dehydrogenase: AMBLS11_14350.
trans-3-Chloroallyl aldehyde <=> trans-3-Chloroacrylic acid. trans-3-Chloroallyl aldehyde + H2O <=> trans-3-Chloroacrylic acid + 2 H+ (R05237, EC 1.2.1.3). Catalysed by aldehyde dehydrogenase (NAD+): AMBLS11_02405.
cis-1,3-Dichloropropene <=> cis-3-Chloro-2-propene-1-ol. cis-1,3-Dichloropropene + H2O <=> cis-3-Chloro-2-propene-1-ol + Hydrochloric acid (R05368, EC 3.8.1.5). Catalysed by haloalkane dehalogenase: AMBLS11_07975.
cis-3-Chloro-2-propene-1-ol <=> cis-3-Chloroallyl aldehyde. cis-3-Chloro-2-propene-1-ol + NAD+ <=> cis-3-Chloroallyl aldehyde + NADH + H+ (R05234, EC 1.1.1.1). Catalysed by S-(hydroxymethyl)glutathione dehydrogenase / alcohol dehydrogenase: AMBLS11_14350.
cis-3-Chloroallyl aldehyde <=> cis-3-Chloroacrylic acid. cis-3-Chloroallyl aldehyde + H2O <=> cis-3-Chloroacrylic acid + 2 H+ (R05238, EC 1.2.1.3). Catalysed by aldehyde dehydrogenase (NAD+): AMBLS11_02405.
1,3,4,6-Tetrachloro-1,4-cyclohexadiene <=> 2,4,5-Trichloro-2,5-cyclohexadiene-1-ol. 1,3,4,6-Tetrachloro-1,4-cyclohexadiene + H2O <=> 2,4,5-Trichloro-2,5-cyclohexadiene-1-ol + Hydrochloric acid (R05369, EC 3.8.1.5). Catalysed by haloalkane dehalogenase: AMBLS11_07975.
2,4,5-Trichloro-2,5-cyclohexadiene-1-ol <=> 2,5-Dichloro-2,5-cyclohexadiene-1,4-diol. 2,4,5-Trichloro-2,5-cyclohexadiene-1-ol + H2O <=> 2,5-Dichloro-2,5-cyclohexadiene-1,4-diol + Hydrochloric acid (R05370, EC 3.8.1.5). Catalysed by haloalkane dehalogenase: AMBLS11_07975.
Benzoylacetyl-CoA <=> Benzoyl-CoA. Benzoylacetyl-CoA + CoA <=> Benzoyl-CoA + Acetyl-CoA (R05506, EC 2.3.1.16). Catalysed by acetyl-CoA acyltransferase: AMBLS11_07985, fadA, fadI.
1-Hydroxymethylnaphthalene <=> 1-Naphthaldehyde. 1-Hydroxymethylnaphthalene + NAD+ <=> 1-Naphthaldehyde + NADH + H+ (R06917, EC 1.1.1.1). Catalysed by S-(hydroxymethyl)glutathione dehydrogenase / alcohol dehydrogenase: AMBLS11_14350.
(2-Naphthyl)methanol <=> 2-Naphthaldehyde. (2-Naphthyl)methanol + NAD+ <=> 2-Naphthaldehyde + NADH + H+ (R06927, EC 1.1.1.1). Catalysed by S-(hydroxymethyl)glutathione dehydrogenase / alcohol dehydrogenase: AMBLS11_14350.
2-Phenylacetamide <=> Phenylacetic acid. 2-Phenylacetamide + H2O <=> Phenylacetic acid + Ammonia (R02540, EC 3.5.1.4). Catalysed by amidase: AMBLS11_07265, AMBLS11_18130.
beta-1,2,3,4,5,6-Hexachlorocyclohexane <=> beta-2,3,4,5,6-Pentachlorocyclohexanol. beta-1,2,3,4,5,6-Hexachlorocyclohexane + H2O <=> beta-2,3,4,5,6-Pentachlorocyclohexanol + Hydrochloric acid (R07669, EC 3.8.1.5). Catalysed by haloalkane dehalogenase: AMBLS11_07975.
beta-2,3,4,5,6-Pentachlorocyclohexanol <=> beta-2,3,5,6-Tetrachloro-1,4-cyclohexanediol. beta-2,3,4,5,6-Pentachlorocyclohexanol + H2O <=> beta-2,3,5,6-Tetrachloro-1,4-cyclohexanediol + Hydrochloric acid (R07670, EC 3.8.1.5). Catalysed by haloalkane dehalogenase: AMBLS11_07975.
Benzamide <=> Benzoate. Benzamide + H2O <=> Benzoate + Ammonia (R05590, EC 3.5.1.4). Catalysed by amidase: AMBLS11_07265, AMBLS11_18130.
Trinitrotoluene <=> 4-Hydroxylamino-2,6-dinitrotoluene. Trinitrotoluene + 2 NADPH + 2 H+ <=> 4-Hydroxylamino-2,6-dinitrotoluene + 2 NADP+ + H2O (R08014, EC 1.-.-.-). Catalysed by N-ethylmaleimide reductase: AMBLS11_14720.
Trinitrotoluene <=> 4-Hydroxylamino-2,6-dinitrotoluene. Trinitrotoluene + 2 NADH + 2 H+ <=> 4-Hydroxylamino-2,6-dinitrotoluene + 2 NAD+ + H2O (R08017, EC 1.-.-.-). Catalysed by N-ethylmaleimide reductase: AMBLS11_14720.
Trinitrotoluene <=> 2-Hydroxylamino-4,6-dinitrotoluene. Trinitrotoluene + 2 NADH + 2 H+ <=> 2-Hydroxylamino-4,6-dinitrotoluene + 2 NAD+ + H2O (R08042, EC 1.-.-.-). Catalysed by N-ethylmaleimide reductase: AMBLS11_14720.
Nerol <=> cis-Citral. Nerol + NADP+ <=> cis-Citral + NADPH + H+ (R08083, EC 1.1.1.183). Catalysed by alcohol/geraniol dehydrogenase (NADP+): AMBLS11_06865.
Oxamate <=> Ammonia + Oxalate. Oxamate + H2O <=> Oxalate + Ammonia (R11617, EC 3.5.1.126). Catalysed by oxamate amidohydrolase: AMBLS11_07260.
3,24-Dioxocholest-4-en-26-oyl-CoA <=> 3-Oxochol-4-en-24-oyl-CoA. 3,24-Dioxocholest-4-en-26-oyl-CoA + CoA <=> 3-Oxochol-4-en-24-oyl-CoA + Propanoyl-CoA (R13467, EC 2.3.1.16). Catalysed by acetyl-CoA acyltransferase: AMBLS11_07985, fadA, fadI.
3,22-Dioxochol-4-en-24-oyl-CoA <=> 3-Oxopregnene-20-carboxyl-CoA. 3,22-Dioxochol-4-en-24-oyl-CoA + CoA <=> 3-Oxopregnene-20-carboxyl-CoA + Acetyl-CoA (R13471, EC 2.3.1.16). Catalysed by acetyl-CoA acyltransferase: AMBLS11_07985, fadA, fadI.
3-[(3aS,4S,5R,7aS)-5-Hydroxy-7a-methyl-1-oxooctahydro-1H-inden-4-yl]-3-oxopropanoyl-CoA <=> (3aS,4S,5R,7aS)-5-Hydroxy-7a-methyl-1-oxooctahydro-1H-indene-4-carboxyl-CoA + Acetyl-CoA. 3-[(3aS,4S,5R,7aS)-5-Hydroxy-7a-methyl-1-oxooctahydro-1H-inden-4-yl]-3-oxopropanoyl-CoA + CoA <=> (3aS,4S,5R,7aS)-5-Hydroxy-7a-methyl-1-oxooctahydro-1H-indene-4-carboxyl-CoA + Acetyl-CoA (R13479, EC 2.3.1.16). Catalysed by acetyl-CoA acyltransferase: AMBLS11_07985, fadA, fadI.
9-Carboxy-6-methyl-3,7-dioxononanoyl-CoA <=> 7-Carboxy-4-methyl-5-oxoheptanoyl-CoA. 9-Carboxy-6-methyl-3,7-dioxononanoyl-CoA + CoA <=> 7-Carboxy-4-methyl-5-oxoheptanoyl-CoA + Acetyl-CoA (R13483, EC 2.3.1.16). Catalysed by acetyl-CoA acyltransferase: AMBLS11_07985, fadA, fadI.

Other genes on the map
AMBLS11_11125: 5-keto-4-deoxyuronate isomerase [K01815; EC 5.3.1.17]

The pathway described above: Microbial metabolism in diverse environments - Alteromonas macleodii Black Sea 11
KEGG pathway amk01120

Modules complete in this genome
Pentose phosphate pathway (Pentose phosphate cycle) (M00004)
Pentose phosphate pathway, oxidative phase, glucose-6P => ribulose-5P (M00006)
Pentose phosphate pathway, non-oxidative phase, fructose-6P => ribose-5P (M00007)
Entner-Doudoroff pathway, glucose-6P => glyceraldehyde-3P + pyruvate (M00008)
Assimilatory sulfate reduction, sulfate => H2S (M00176)
Phosphate acetyltransferase-acetate kinase pathway, acetyl-CoA => acetate (M00579)
CAM (Crassulacean acid metabolism), dark (M00168)
Methylcitrate cycle (M00982)
